A KEGG organism pathway
Organism: Azospirillum sp. TSH100 (Prokaryotes > Bacteria > Alphaproteobacteria > Azospirillum)
Derived from the reference map by orthology, which does not show that the pathway is active here.

Reaction sequence 1:
(1) alpha-D-Glucose => alpha-D-Glucose 6-phosphate. ATP + alpha-D-Glucose <=> ADP + alpha-D-Glucose 6-phosphate (R01786, EC 2.7.1.2). Catalysed by glucokinase: E6C72_03195.
(2) alpha-D-Glucose 6-phosphate <=> D-Fructose 6-phosphate (R13199, EC 5.3.1.9). Catalysed by glucose-6-phosphate isomerase: E6C72_07500.
(3) D-Fructose 6-phosphate => D-Fructose 1,6-bisphosphate. ATP + D-Fructose 6-phosphate <=> ADP + D-Fructose 1,6-bisphosphate (R00756, EC 2.7.1.11). Catalysed by ATP-dependent phosphofructokinase / diphosphate-dependent phosphofructokinase: E6C72_11885.
(4) D-Fructose 1,6-bisphosphate <=> Glycerone phosphate + D-Glyceraldehyde 3-phosphate (R01068, EC 4.1.2.13). Catalysed by fructose-bisphosphate aldolase, class I: E6C72_08320.
(5) Glycerone phosphate <=> D-Glyceraldehyde 3-phosphate. D-Glyceraldehyde 3-phosphate <=> Glycerone phosphate (R01015, EC 5.3.1.1). Catalysed by triosephosphate isomerase (TIM): E6C72_10065.
(6) D-Glyceraldehyde 3-phosphate <=> 3-Phospho-D-glyceroyl phosphate. D-Glyceraldehyde 3-phosphate + Orthophosphate + NAD+ <=> 3-Phospho-D-glyceroyl phosphate + NADH + H+ (R01061, EC 1.2.1.12). Catalysed by glyceraldehyde 3-phosphate dehydrogenase (phosphorylating): gap (E6C72_08345), gap (E6C72_24880).
(7) 3-Phospho-D-glyceroyl phosphate <=> 3-Phospho-D-glycerate. ATP + 3-Phospho-D-glycerate <=> ADP + 3-Phospho-D-glyceroyl phosphate (R01512, EC 2.7.2.3). Catalysed by phosphoglycerate kinase: E6C72_02940, pgk (E6C72_24875).
(8) 3-Phospho-D-glycerate <=> 2-Phospho-D-glycerate. 2-Phospho-D-glycerate <=> 3-Phospho-D-glycerate (R01518, EC 5.4.2.11, 5.4.2.12). Catalysed by 2,3-bisphosphoglycerate-dependent phosphoglycerate mutase: gpmA (E6C72_13005); 2,3-bisphosphoglycerate-independent phosphoglycerate mutase: E6C72_01650.
(9) 2-Phospho-D-glycerate <=> Phosphoenolpyruvate. 2-Phospho-D-glycerate <=> Phosphoenolpyruvate + H2O (R00658, EC 4.2.1.11). Catalysed by enolase 1/2/3: E6C72_14135, E6C72_24855.
(10) Phosphoenolpyruvate => Pyruvate. ATP + Pyruvate <=> ADP + Phosphoenolpyruvate (R00200, EC 2.7.1.40). Catalysed by pyruvate kinase: pyk (E6C72_13545), pyk (E6C72_16540), pyk (E6C72_25695).

Reaction sequence 2:
(1) Acetyl-CoA + Oxaloacetate <=> Citrate. Citrate + CoA <=> Acetyl-CoA + H2O + Oxaloacetate (R00351, EC 2.3.3.1). Catalysed by citrate synthase: gltA (E6C72_11230), gltA (E6C72_29760).
(2) Citrate => Isocitrate. Citrate <=> cis-Aconitate + H2O (R01325, EC 4.2.1.3). Catalysed by aconitate hydratase: acnA (E6C72_02185); aconitate hydratase 2 / 2-methylisocitrate dehydratase: acnB (E6C72_19895). Then: Isocitrate <=> cis-Aconitate + H2O (R01900, EC 4.2.1.3). Catalysed by aconitate hydratase: acnA; aconitate hydratase 2 / 2-methylisocitrate dehydratase: acnB. Alternatively: Citrate <=> Isocitrate (R01324, EC 4.2.1.3). Catalysed by aconitate hydratase: acnA; aconitate hydratase 2 / 2-methylisocitrate dehydratase: acnB.
(3) Isocitrate => 2-Oxoglutarate. Isocitrate + NADP+ <=> Oxalosuccinate + NADPH + H+ (R01899, EC 1.1.1.42). Catalysed by isocitrate dehydrogenase: E6C72_11610, E6C72_11645. Then: Oxalosuccinate <=> 2-Oxoglutarate + CO2 (R00268, EC 1.1.1.42). Catalysed by isocitrate dehydrogenase: E6C72_11610, E6C72_11645. Alternatively: Isocitrate + NADP+ <=> 2-Oxoglutarate + CO2 + NADPH + H+ (R00267, EC 1.1.1.42). Catalysed by isocitrate dehydrogenase: E6C72_11610, E6C72_11645.
(4) 2-Oxoglutarate + Enzyme N6-(lipoyl)lysine => [Dihydrolipoyllysine-residue succinyltransferase] S-succinyldihydrolipoyllysine. 2-Oxoglutarate + Thiamin diphosphate <=> 3-Carboxy-1-hydroxypropyl-ThPP + CO2 (R00621, EC 1.2.4.2). Catalysed by 2-oxoglutarate dehydrogenase E1 component: E6C72_05795. Then: 3-Carboxy-1-hydroxypropyl-ThPP + Enzyme N6-(lipoyl)lysine <=> [Dihydrolipoyllysine-residue succinyltransferase] S-succinyldihydrolipoyllysine + Thiamin diphosphate (R03316, EC 1.2.4.2). Catalysed by 2-oxoglutarate dehydrogenase E1 component: E6C72_05795. Alternatively: 2-Oxoglutarate + Enzyme N6-(lipoyl)lysine <=> [Dihydrolipoyllysine-residue succinyltransferase] S-succinyldihydrolipoyllysine + CO2 (R01700, EC 1.2.4.2). Catalysed by 2-oxoglutarate dehydrogenase E1 component: E6C72_05795.
(5) [Dihydrolipoyllysine-residue succinyltransferase] S-succinyldihydrolipoyllysine => Succinyl-CoA + Enzyme N6-(dihydrolipoyl)lysine. Succinyl-CoA + Enzyme N6-(dihydrolipoyl)lysine <=> CoA + [Dihydrolipoyllysine-residue succinyltransferase] S-succinyldihydrolipoyllysine (R02570, EC 2.3.1.61). Catalysed by 2-oxoglutarate dehydrogenase E2 component (dihydrolipoamide succinyltransferase): odhB (E6C72_05790).
(6) Enzyme N6-(dihydrolipoyl)lysine => Enzyme N6-(lipoyl)lysine. Enzyme N6-(dihydrolipoyl)lysine + NAD+ <=> Enzyme N6-(lipoyl)lysine + NADH + H+ (R07618, EC 1.8.1.4). Catalysed by dihydrolipoyl dehydrogenase: E6C72_02520, lpdA (E6C72_10760).
(7) Succinyl-CoA <=> Succinate. ATP + Succinate + CoA <=> ADP + Orthophosphate + Succinyl-CoA (R00405, EC 6.2.1.5). Catalysed by succinyl-CoA synthetase alpha subunit: sucD (E6C72_05800), sucD (E6C72_16665); succinyl-CoA synthetase beta subunit: sucC (E6C72_05805), sucC (E6C72_16660). Alternatively: Succinyl-CoA + Acetate <=> Acetyl-CoA + Succinate (R10343, EC 2.8.3.18). Catalysed by succinyl-CoA:acetate CoA-transferase: E6C72_27225.
(8) Succinate <=> Fumarate. Quinone + Succinate <=> Hydroquinone + Fumarate (R02164, EC 1.3.5.1). Catalysed by succinate dehydrogenase flavoprotein subunit: E6C72_03705; succinate dehydrogenase iron-sulfur subunit: E6C72_03700; succinate dehydrogenase cytochrome b subunit: sdhC (E6C72_03715); succinate dehydrogenase membrane anchor subunit: sdhD (E6C72_03710).
(9) Fumarate <=> (S)-Malate. (S)-Malate <=> Fumarate + H2O (R01082, EC 4.2.1.2). Catalysed by fumarate hydratase, class I: E6C72_17415; fumarate hydratase, class II: fumC (E6C72_11930).
(10) (S)-Malate <=> Oxaloacetate. (S)-Malate + NAD+ <=> Oxaloacetate + NADH + H+ (R00342, EC 1.1.1.37). Catalysed by malate dehydrogenase: mdh (E6C72_05810).

Reaction sequence 3:
(1) D-Fructose 6-phosphate + D-Glyceraldehyde 3-phosphate <=> D-Erythrose 4-phosphate + D-Xylulose 5-phosphate (R01067, EC 2.2.1.1). Catalysed by transketolase: tkt (E6C72_08350), E6C72_18370, E6C72_18375.
(2) D-Erythrose 4-phosphate + D-Fructose 6-phosphate <=> Sedoheptulose 7-phosphate + D-Glyceraldehyde 3-phosphate. Sedoheptulose 7-phosphate + D-Glyceraldehyde 3-phosphate <=> D-Erythrose 4-phosphate + D-Fructose 6-phosphate (R08575, EC 2.2.1.2). Catalysed by transaldolase: fsa (E6C72_02495).
(3) Sedoheptulose 7-phosphate + D-Glyceraldehyde 3-phosphate <=> D-Ribose 5-phosphate + D-Xylulose 5-phosphate (R01641, EC 2.2.1.1). Catalysed by transketolase: tkt, E6C72_18370, E6C72_18375.
(4) D-Xylulose 5-phosphate <=> D-Ribulose 5-phosphate. D-Ribulose 5-phosphate <=> D-Xylulose 5-phosphate (R01529, EC 5.1.3.1). Catalysed by ribulose-phosphate 3-epimerase: E6C72_10810.
(5) D-Ribulose 5-phosphate <=> D-Ribose 5-phosphate. D-Ribose 5-phosphate <=> D-Ribulose 5-phosphate (R01056, EC 5.3.1.6). Catalysed by ribose 5-phosphate isomerase B: rpiB (E6C72_08540).

Reaction sequence 4:
(1) Acetyl-CoA + Oxaloacetate <=> Citrate. Reaction R00351 (gltA), as in step 1 of reaction sequence 2.
(2) Citrate => cis-Aconitate. Reaction R01325 (acnA, acnB), as in step 2 of reaction sequence 2.
(3) cis-Aconitate => Isocitrate. Reaction R01900 (acnA, acnB), as in step 2 of reaction sequence 2.
(4) Isocitrate => Glyoxylate. Isocitrate <=> Succinate + Glyoxylate (R00479, EC 4.1.3.1). Catalysed by isocitrate/methylisocitrate lyase: aceA (E6C72_26205).
(5) Acetyl-CoA + Glyoxylate <=> (S)-Malate. (S)-Malate + CoA <=> Acetyl-CoA + H2O + Glyoxylate (R00472, EC 2.3.3.9). Catalysed by malate synthase: aceB (E6C72_02670), E6C72_20005.
(6) (S)-Malate <=> Oxaloacetate. Reaction R00342 (mdh), as in step 10 of reaction sequence 2.

Reaction sequence 5:
(1) beta-D-Glucose 6-phosphate => D-Glucono-1,5-lactone 6-phosphate. beta-D-Glucose 6-phosphate + NADP+ <=> D-Glucono-1,5-lactone 6-phosphate + NADPH + H+ (R02736, EC 1.1.1.363, 1.1.1.49). Catalysed by glucose-6-phosphate 1-dehydrogenase: zwf (E6C72_18500).
(2) D-Glucono-1,5-lactone 6-phosphate => 6-Phospho-D-gluconate. D-Glucono-1,5-lactone 6-phosphate + H2O <=> 6-Phospho-D-gluconate (R02035, EC 3.1.1.31). Catalysed by 6-phosphogluconolactonase: E6C72_22640.
(3) 6-Phospho-D-gluconate => 2-Dehydro-3-deoxy-6-phospho-D-gluconate. 6-Phospho-D-gluconate <=> 2-Dehydro-3-deoxy-6-phospho-D-gluconate + H2O (R02036, EC 4.2.1.12). Catalysed by phosphogluconate dehydratase: E6C72_18505.
(4) 2-Dehydro-3-deoxy-6-phospho-D-gluconate <=> D-Glyceraldehyde 3-phosphate + Pyruvate (R05605, EC 4.1.2.14). Catalysed by 2-dehydro-3-deoxyphosphogluconate aldolase / (4S)-4-hydroxy-2-oxoglutarate aldolase: E6C72_29710.

Reaction sequence 6:
(1) Glycine + Lipoylprotein <=> [Protein]-S8-aminomethyldihydrolipoyllysine + CO2 (R03425, EC 1.4.4.2). Catalysed by glycine cleavage system P protein (glycine dehydrogenase) subunit 1: E6C72_11110; glycine cleavage system P protein (glycine dehydrogenase) subunit 2: E6C72_11105.
(2) [Protein]-S8-aminomethyldihydrolipoyllysine + Tetrahydrofolate <=> Dihydrolipoylprotein + 5,10-Methylenetetrahydrofolate + Ammonia (R04125, EC 2.1.2.10). Catalysed by glycine cleavage system T protein (aminomethyltransferase): gcvT (E6C72_11120).
(3) Dihydrolipoylprotein => Lipoylprotein. Dihydrolipoylprotein + NAD+ <=> Lipoylprotein + NADH + H+ (R03815, EC 1.8.1.4). Catalysed by dihydrolipoyl dehydrogenase: E6C72_02520, lpdA.
(4) From the substrate of step 2: Glycine + Tetrahydrofolate => Ammonia + 5,10-Methylenetetrahydrofolate. Glycine + Tetrahydrofolate + NAD+ <=> 5,10-Methylenetetrahydrofolate + Ammonia + CO2 + NADH + H+ (R01221, EC 1.4.1.27). Catalysed by glycine cleavage system P protein (glycine dehydrogenase) subunit 1: E6C72_11110; glycine cleavage system P protein (glycine dehydrogenase) subunit 2: E6C72_11105; dihydrolipoyl dehydrogenase: E6C72_02520, lpdA; glycine cleavage system T protein (aminomethyltransferase): gcvT; glycine cleavage system H protein: gcvH (E6C72_11115).

Reaction sequence 7:
(1) 3-Phospho-D-glycerate => 3-Phosphonooxypyruvate. 3-Phospho-D-glycerate + NAD+ <=> 3-Phosphonooxypyruvate + NADH + H+ (R01513, EC 1.1.1.95). Catalysed by D-3-phosphoglycerate dehydrogenase / 2-oxoglutarate reductase: serA (E6C72_08670).
(2) 3-Phosphonooxypyruvate => O-Phospho-L-serine. O-Phospho-L-serine + 2-Oxoglutarate <=> 3-Phosphonooxypyruvate + L-Glutamate (R04173, EC 2.6.1.52). Catalysed by phosphoserine aminotransferase: E6C72_18830.
(3) O-Phospho-L-serine => L-Serine. O-Phospho-L-serine + H2O <=> L-Serine + Orthophosphate (R00582, EC 3.1.3.3). Catalysed by phosphoserine phosphatase: serB (E6C72_00845).

Reaction sequence 8:
(1) Propanoyl-CoA => (S)-Methylmalonyl-CoA. ATP + Propanoyl-CoA + HCO3- <=> ADP + Orthophosphate + (S)-Methylmalonyl-CoA (R01859, EC 6.4.1.3). Catalysed by propionyl-CoA carboxylase alpha subunit: E6C72_18995; propionyl-CoA carboxylase beta subunit: E6C72_19000.
(2) (S)-Methylmalonyl-CoA => (R)-Methylmalonyl-CoA. (R)-Methylmalonyl-CoA <=> (S)-Methylmalonyl-CoA (R02765, EC 5.1.99.1). Catalysed by methylmalonyl-CoA/ethylmalonyl-CoA epimerase: mce (E6C72_00605).
(3) (R)-Methylmalonyl-CoA <=> Succinyl-CoA (R00833, EC 5.4.99.2). Catalysed by methylmalonyl-CoA mutase: scpA (E6C72_18990).

Reaction sequence 9:
(1) Pyruvate + Thiamin diphosphate => 2-(alpha-Hydroxyethyl)thiamine diphosphate. Pyruvate + Thiamin diphosphate <=> 2-(alpha-Hydroxyethyl)thiamine diphosphate + CO2 (R00014, EC 1.2.4.1). Catalysed by pyruvate dehydrogenase E1 component subunit alpha: pdhA (E6C72_10780); pyruvate dehydrogenase E1 component subunit beta: E6C72_10775; pyruvate dehydrogenase E1 component: E6C72_17445.
(2) 2-(alpha-Hydroxyethyl)thiamine diphosphate + Enzyme N6-(lipoyl)lysine <=> [Dihydrolipoyllysine-residue acetyltransferase] S-acetyldihydrolipoyllysine + Thiamin diphosphate (R03270, EC 1.2.4.1). Catalysed by pyruvate dehydrogenase E1 component subunit alpha: pdhA; pyruvate dehydrogenase E1 component subunit beta: E6C72_10775; pyruvate dehydrogenase E1 component: E6C72_17445.
(3) [Dihydrolipoyllysine-residue acetyltransferase] S-acetyldihydrolipoyllysine => Acetyl-CoA + Enzyme N6-(dihydrolipoyl)lysine. Acetyl-CoA + Enzyme N6-(dihydrolipoyl)lysine <=> CoA + [Dihydrolipoyllysine-residue acetyltransferase] S-acetyldihydrolipoyllysine (R02569, EC 2.3.1.12). Catalysed by pyruvate dehydrogenase E2 component (dihydrolipoyllysine-residue acetyltransferase): E6C72_08010, E6C72_10770.
Alternative to steps 1-3: Pyruvate => Acetyl-CoA. Pyruvate + CoA + NAD+ <=> Acetyl-CoA + CO2 + NADH + H+ (R00209, EC 1.2.1.104). Catalysed by pyruvate dehydrogenase E1 component subunit alpha: pdhA; pyruvate dehydrogenase E1 component subunit beta: E6C72_10775; pyruvate dehydrogenase E1 component: E6C72_17445; dihydrolipoyl dehydrogenase: E6C72_02520, lpdA; pyruvate dehydrogenase E2 component (dihydrolipoyllysine-residue acetyltransferase): E6C72_08010, E6C72_10770. Alternatively: 2 Reduced ferredoxin + Acetyl-CoA + CO2 + 2 H+ <=> 2 Oxidized ferredoxin + Pyruvate + CoA (R01196, EC 1.2.7.1). Catalysed by pyruvate-ferredoxin/flavodoxin oxidoreductase: nifJ (E6C72_19840). Alternatively: Pyruvate + CoA + Oxidized flavodoxin <=> Acetyl-CoA + CO2 + Reduced flavodoxin (R10866, EC 1.2.8.1). Catalysed by pyruvate-ferredoxin/flavodoxin oxidoreductase: nifJ.
(4) Enzyme N6-(dihydrolipoyl)lysine => Enzyme N6-(lipoyl)lysine. Reaction R07618 (E6C72_02520, lpdA), as in step 6 of reaction sequence 2.

Reaction sequence 10:
(1) L-Serine => O-Acetyl-L-serine. L-Serine + Acetyl-CoA <=> O-Acetyl-L-serine + CoA (R00586, EC 2.3.1.30). Catalysed by serine O-acetyltransferase: cysE (E6C72_00230), cysE (E6C72_07250), E6C72_13040, cysE (E6C72_17810), cysE (E6C72_26520).
(2) O-Acetyl-L-serine + Hydrogen sulfide => L-Cysteine. O-Acetyl-L-serine + Hydrogen sulfide <=> L-Cysteine + Acetate (R00897, EC 2.5.1.47). Catalysed by cysteine synthase: cysK (E6C72_06165), E6C72_09685, E6C72_11360.

Reaction sequence 11:
(1) Acetyl-CoA <=> Acetyl phosphate. Acetyl-CoA + Orthophosphate <=> CoA + Acetyl phosphate (R00230, EC 2.3.1.8). Catalysed by phosphate acetyltransferase: E6C72_07480, E6C72_24860.
(2) Acetyl phosphate <=> Acetate. ATP + Acetate <=> ADP + Acetyl phosphate (R00315, EC 2.7.2.1). Catalysed by acetate kinase: E6C72_07485, E6C72_24865.

Reaction sequence 12:
(1) (S)-Malate <=> Pyruvate + CO2. (S)-Malate + NADP+ <=> Pyruvate + CO2 + NADPH + H+ (R00216, EC 1.1.1.40). Catalysed by malate dehydrogenase (oxaloacetate-decarboxylating)(NADP+): E6C72_04530, E6C72_17770, E6C72_20530.
(2) Pyruvate => Phosphoenolpyruvate. ATP + Pyruvate + Orthophosphate <=> AMP + Phosphoenolpyruvate + Diphosphate (R00206, EC 2.7.9.1). Catalysed by pyruvate, orthophosphate dikinase: E6C72_03130.

Reaction sequence 13 (genes listed for only part of it):
(1) CO2 + D-Ribulose 1,5-bisphosphate => 3-Phospho-D-glycerate. Reaction R00024. No gene is listed for this step.
(2) 3-Phospho-D-glycerate <=> 3-Phospho-D-glyceroyl phosphate. Reaction R01512 (E6C72_02940, pgk), as in step 7 of reaction sequence 1.
(3) 3-Phospho-D-glyceroyl phosphate <=> D-Glyceraldehyde 3-phosphate. Reaction R01061 (gap), as in step 6 of reaction sequence 1.
(4) D-Glyceraldehyde 3-phosphate <=> Glycerone phosphate. Reaction R01015 (E6C72_10065), as in step 5 of reaction sequence 1.
(5) D-Glyceraldehyde 3-phosphate + Glycerone phosphate <=> D-Fructose 1,6-bisphosphate. Reaction R01068 (E6C72_08320), as in step 4 of reaction sequence 1.
(6) D-Fructose 1,6-bisphosphate => D-Fructose 6-phosphate. D-Fructose 1,6-bisphosphate + H2O <=> D-Fructose 6-phosphate + Orthophosphate (R00762, EC 3.1.3.11). Catalysed by fructose-1,6-bisphosphatase II / sedoheptulose-1,7-bisphosphatase: glpX (E6C72_08935).
(7) D-Fructose 6-phosphate + D-Glyceraldehyde 3-phosphate <=> D-Erythrose 4-phosphate + D-Xylulose 5-phosphate. Reaction R01067 (tkt, E6C72_18370, E6C72_18375), as in step 1 of reaction sequence 3.
(8) D-Erythrose 4-phosphate + Glycerone phosphate => Sedoheptulose 1,7-bisphosphate. Sedoheptulose 1,7-bisphosphate <=> Glycerone phosphate + D-Erythrose 4-phosphate (R01829, EC 4.1.2.13). Catalysed by fructose-bisphosphate aldolase, class I: E6C72_08320.
(9) From the product of step 7: D-Erythrose 4-phosphate + D-Fructose 6-phosphate <=> Sedoheptulose 7-phosphate + D-Glyceraldehyde 3-phosphate. Reaction R08575 (fsa), as in step 2 of reaction sequence 3.
(10) From the product of step 8: Sedoheptulose 1,7-bisphosphate => Sedoheptulose 7-phosphate. Sedoheptulose 1,7-bisphosphate + H2O <=> Sedoheptulose 7-phosphate + Orthophosphate (R01845, EC 3.1.3.11, 3.1.3.37). Catalysed by fructose-1,6-bisphosphatase II / sedoheptulose-1,7-bisphosphatase: glpX.
(11) Sedoheptulose 7-phosphate + D-Glyceraldehyde 3-phosphate <=> D-Ribose 5-phosphate + D-Xylulose 5-phosphate. Reaction R01641 (tkt, E6C72_18370, E6C72_18375), as in step 3 of reaction sequence 3.
(12) D-Ribose 5-phosphate <=> D-Ribulose 5-phosphate. Reaction R01056 (rpiB), as in step 5 of reaction sequence 3.
(13) From the product of step 11: D-Xylulose 5-phosphate <=> D-Ribulose 5-phosphate. Reaction R01529 (E6C72_10810), as in step 4 of reaction sequence 3.
(14) D-Ribulose 5-phosphate => D-Ribulose 1,5-bisphosphate. Reaction R01523. No gene is listed for this step.

Reaction sequence 14 (genes listed for only part of it):
(1) Acetyl-CoA <=> Acetoacetyl-CoA. 2 Acetyl-CoA <=> CoA + Acetoacetyl-CoA (R00238, EC 2.3.1.9). Catalysed by acetyl-CoA C-acetyltransferase: E6C72_01520, E6C72_14300, E6C72_18430, E6C72_18655, E6C72_21395.
(2) Acetoacetyl-CoA <=> (R)-3-Hydroxybutanoyl-CoA. (R)-3-Hydroxybutanoyl-CoA + NADP+ <=> Acetoacetyl-CoA + NADPH + H+ (R01977, EC 1.1.1.36). Catalysed by acetoacetyl-CoA reductase: phbB (E6C72_01515).
(3) (R)-3-Hydroxybutanoyl-CoA <=> Crotonoyl-CoA. (R)-3-Hydroxybutanoyl-CoA <=> Crotonoyl-CoA + H2O (R03027, EC 4.2.1.55). Catalysed by 3-hydroxybutyryl-CoA dehydratase: E6C72_07095.
(4) Crotonoyl-CoA => (2S)-Ethylmalonyl-CoA. Reaction R09291. No gene is listed for this step.
(5) (2S)-Ethylmalonyl-CoA <=> (2R)-Ethylmalonyl-CoA (R09979, EC 5.1.99.1). Catalysed by methylmalonyl-CoA/ethylmalonyl-CoA epimerase: mce.
(6) (2R)-Ethylmalonyl-CoA => (2S)-Methylsuccinyl-CoA. Reaction R09292. No gene is listed for this step.
(7) (2S)-Methylsuccinyl-CoA => 2-Methylfumaryl-CoA. Reaction R09293. No gene is listed for this step.
(8) 2-Methylfumaryl-CoA <=> L-erythro-3-Methylmalyl-CoA. Reaction R05076. No gene is listed for this step.
(9) L-erythro-3-Methylmalyl-CoA <=> Propanoyl-CoA + Glyoxylate. Reaction R00934. No gene is listed for this step.
(10) Glyoxylate <=> L-Malyl-CoA. Reaction R00473. No gene is listed for this step.
(11) L-Malyl-CoA => (S)-Malate. Reaction R10612. No gene is listed for this step.
(12) From the product of step 9: Propanoyl-CoA => (S)-Methylmalonyl-CoA. Reaction R01859 (E6C72_18995, E6C72_19000), as in step 1 of reaction sequence 8.
(13) (S)-Methylmalonyl-CoA => (R)-Methylmalonyl-CoA. Reaction R02765 (mce), as in step 2 of reaction sequence 8.
(14) (R)-Methylmalonyl-CoA => Succinyl-CoA. Reaction R00833 (scpA), as in step 3 of reaction sequence 8.

Reaction sequence 15 (genes listed for only part of it):
(1) Glycine => L-Serine. 5,10-Methylenetetrahydrofolate + Glycine + H2O <=> Tetrahydrofolate + L-Serine (R00945, EC 2.1.2.1). Catalysed by glycine hydroxymethyltransferase: E6C72_08545, E6C72_18090.
(2) L-Serine => Hydroxypyruvate. Reaction R00588. No gene is listed for this step.
(3) Hydroxypyruvate => D-Glycerate. Reaction R01388. No gene is listed for this step.
(4) D-Glycerate => 2-Phospho-D-glycerate. D-Glycerate + ATP <=> 2-Phospho-D-glycerate + ADP (R08572, EC 2.7.1.165). Catalysed by glycerate 2-kinase: E6C72_28025.
(5) 2-Phospho-D-glycerate <=> Phosphoenolpyruvate. Reaction R00658 (E6C72_14135, E6C72_24855), as in step 9 of reaction sequence 1.
(6) Phosphoenolpyruvate => Oxaloacetate. Orthophosphate + Oxaloacetate <=> H2O + Phosphoenolpyruvate + CO2 (R00345, EC 4.1.1.31). Catalysed by phosphoenolpyruvate carboxylase: E6C72_29600.
(7) Oxaloacetate <=> (S)-Malate. Reaction R00342 (mdh), as in step 10 of reaction sequence 2.
(8) (S)-Malate => L-Malyl-CoA. Reaction R01256. No gene is listed for this step.
(9) L-Malyl-CoA <=> Glyoxylate. Reaction R00473. No gene is listed for this step.
(10) Glyoxylate => Glycine. Reaction R00588. No gene is listed for this step.

Further reactions:
Acetyl-CoA => Malonyl-CoA. ATP + Acetyl-CoA + HCO3- <=> ADP + Orthophosphate + Malonyl-CoA (R00742, EC 6.4.1.2). Catalysed by acetyl-CoA carboxylase, biotin carboxylase subunit: accC (E6C72_08820), E6C72_27115; acetyl-CoA carboxylase carboxyl transferase subunit alpha: E6C72_02680; acetyl-CoA carboxylase carboxyl transferase subunit beta: E6C72_05155; acetyl-CoA carboxylase biotin carboxyl carrier protein: accB (E6C72_08815), E6C72_27120.
(S)-3-Hydroxybutanoyl-CoA <=> Acetoacetyl-CoA. (S)-3-Hydroxybutanoyl-CoA + NAD+ <=> Acetoacetyl-CoA + NADH + H+ (R01975, EC 1.1.1.35). Catalysed by 3-hydroxyacyl-CoA dehydrogenase: E6C72_19580, E6C72_20665.
Hydrogen peroxide => Oxygen. 2 Hydrogen peroxide <=> Oxygen + 2 H2O (R00009, EC 1.11.1.6). Catalysed by catalase: E6C72_19420.
beta-D-Glucose 6-phosphate => D-Glucono-1,5-lactone 6-phosphate. beta-D-Glucose 6-phosphate + NAD+ <=> D-Glucono-1,5-lactone 6-phosphate + NADH + H+ (R10907, EC 1.1.1.363). Catalysed by glucose-6-phosphate 1-dehydrogenase: zwf.
CO2 <=> Formylmethanofuran. Formylmethanofuran + 2 Oxidized ferredoxin + H2O <=> Methanofuran + 2 Reduced ferredoxin + CO2 + 2 H+ (R03015, EC 1.2.7.12). Catalysed by formylmethanofuran dehydrogenase subunit B: E6C72_18265, E6C72_22440.
Formylmethanofuran => 5-Formyl-5,6,7,8-tetrahydromethanopterin. Formylmethanofuran + 5,6,7,8-Tetrahydromethanopterin <=> Methanofuran + 5-Formyl-5,6,7,8-tetrahydromethanopterin (R03390, EC 2.3.1.101). Catalysed by formylmethanofuran--tetrahydromethanopterin N-formyltransferase: fhcD (E6C72_18275), fhcD (E6C72_22430).
5-Formyl-5,6,7,8-tetrahydromethanopterin <=> 5,10-Methenyltetrahydromethanopterin. 5,10-Methenyltetrahydromethanopterin + H2O <=> 5-Formyl-5,6,7,8-tetrahydromethanopterin + H+ (R03464, EC 3.5.4.27). Catalysed by methenyltetrahydromethanopterin cyclohydrolase: E6C72_18245, E6C72_22455.
Acetate => Acetyl-CoA. ATP + Acetate + CoA <=> AMP + Diphosphate + Acetyl-CoA (R00235, EC 6.2.1.1). Catalysed by acetyl-CoA synthetase: acs (E6C72_02150), E6C72_14240, E6C72_17735.
CO2 => Formate. CO2 + Hydrogen <=> Formate (R12754, EC 1.17.98.5). Catalysed by formate dehydrogenase (hydrogenase) / hydrogen-dependent carbon dioxide reductase: E6C72_14960.
10-Formyltetrahydrofolate => 5,10-Methenyltetrahydrofolate. 5,10-Methenyltetrahydrofolate + H2O <=> 10-Formyltetrahydrofolate + H+ (R01655, EC 3.5.4.9). Catalysed by methylenetetrahydrofolate dehydrogenase (NADP+) / methenyltetrahydrofolate cyclohydrolase: folD (E6C72_05180).
5,10-Methenyltetrahydrofolate => 5,10-Methylenetetrahydrofolate. 5,10-Methylenetetrahydrofolate + NADP+ <=> 5,10-Methenyltetrahydrofolate + NADPH (R01220, EC 1.5.1.5). Catalysed by methylenetetrahydrofolate dehydrogenase (NADP+) / methenyltetrahydrofolate cyclohydrolase: folD.
5,10-Methylenetetrahydrofolate => 5-Methyltetrahydrofolate. 5-Methyltetrahydrofolate + NAD+ <=> 5,10-Methylenetetrahydrofolate + NADH + H+ (R07168, EC 1.5.1.54). Catalysed by methylenetetrahydrofolate reductase (NADH): metF (E6C72_08085).
Propanoyl-CoA => Propenoyl-CoA. Electron-transferring flavoprotein + Propanoyl-CoA <=> Reduced electron-transferring flavoprotein + Propenoyl-CoA (R04432, EC 1.3.8.1). Catalysed by butyryl-CoA dehydrogenase: E6C72_14295.
3-Oxopropanoate => Acetyl-CoA. 3-Oxopropanoate + CoA + NAD+ <=> Acetyl-CoA + CO2 + NADH + H+ (R00705, EC 1.2.1.18, 1.2.1.27). Catalysed by malonate-semialdehyde dehydrogenase (acetylating) / methylmalonate-semialdehyde dehydrogenase: E6C72_13820, E6C72_25545, E6C72_26305.
3-Oxopropanoate => Acetyl-CoA. 3-Oxopropanoate + CoA + NADP+ <=> Acetyl-CoA + CO2 + NADPH + H+ (R00706, EC 1.2.1.18). Catalysed by malonate-semialdehyde dehydrogenase (acetylating) / methylmalonate-semialdehyde dehydrogenase: E6C72_13820, E6C72_25545, E6C72_26305.
2-Dehydro-3-deoxy-D-gluconate => 2-Dehydro-3-deoxy-6-phospho-D-gluconate. ATP + 2-Dehydro-3-deoxy-D-gluconate <=> ADP + 2-Dehydro-3-deoxy-6-phospho-D-gluconate (R01541, EC 2.7.1.45). Catalysed by 2-dehydro-3-deoxygluconokinase: E6C72_27920.
D-Ribose 5-phosphate <=> 5-Phospho-alpha-D-ribose 1-diphosphate. ATP + D-Ribose 5-phosphate <=> AMP + 5-Phospho-alpha-D-ribose 1-diphosphate (R01049, EC 2.7.6.1). Catalysed by ribose-phosphate pyrophosphokinase: E6C72_01070, prs (E6C72_30000).
(Z)-But-2-ene-1,2,3-tricarboxylate <=> (2S,3R)-3-Hydroxybutane-1,2,3-tricarboxylate. (2S,3R)-3-Hydroxybutane-1,2,3-tricarboxylate <=> (Z)-But-2-ene-1,2,3-tricarboxylate + H2O (R04425, EC 4.2.1.99). Catalysed by aconitate hydratase 2 / 2-methylisocitrate dehydratase: acnB; aconitate hydratase A / 2-methylisocitrate dehydratase: acnA.
D-Glyceraldehyde => D-Glycerate. D-Glyceraldehyde + H2O + Oxidized ferredoxin <=> D-Glycerate + H+ + Reduced ferredoxin (R08571, EC 1.2.7.5). Catalysed by aldehyde:ferredoxin oxidoreductase: E6C72_23475.
Butanoyl-CoA => Crotonoyl-CoA. Butanoyl-CoA + FAD <=> FADH2 + Crotonoyl-CoA (R01175, EC 1.3.8.1). Catalysed by butyryl-CoA dehydrogenase: E6C72_14295.
(S)-3-Hydroxybutanoyl-CoA <=> Acetoacetyl-CoA. (S)-3-Hydroxybutanoyl-CoA + NADP+ <=> Acetoacetyl-CoA + NADPH + H+ (R01976, EC 1.1.1.157). Catalysed by 3-hydroxybutyryl-CoA dehydrogenase: paaC (E6C72_27830), E6C72_29035, E6C72_30120.
2-Oxoglutarate => Succinyl-CoA. 2-Oxoglutarate + CoA + NAD+ <=> Succinyl-CoA + CO2 + NADH + H+ (R08549, EC 1.2.1.105). Catalysed by 2-oxoglutarate dehydrogenase E1 component: E6C72_05795; dihydrolipoyl dehydrogenase: E6C72_02520, lpdA; 2-oxoglutarate dehydrogenase E2 component (dihydrolipoamide succinyltransferase): odhB.
alpha-D-Glucose 6-phosphate <=> beta-D-Fructose 6-phosphate (R02740, EC 5.3.1.9). Catalysed by glucose-6-phosphate isomerase: E6C72_07500.
L-Serine => Ammonia + Pyruvate. L-Serine <=> Pyruvate + Ammonia (R00220, EC 4.3.1.17, 4.3.1.19). Catalysed by L-serine dehydratase: E6C72_14925, E6C72_18085; threonine dehydratase: E6C72_09920, E6C72_20735, ilvA (E6C72_24670); L-serine/L-threonine ammonia-lyase: E6C72_11680.
Formylmethanofuran => Formate. Formylmethanofuran + H2O <=> Formate + Methanofuran (R08060, EC 1.2.7.12). Catalysed by formylmethanofuran dehydrogenase subunit B: E6C72_18265, E6C72_22440.
Formate => CO2. Formate + NAD+ <=> H+ + CO2 + NADH (R00519, EC 1.17.1.9). Catalysed by formate dehydrogenase major subunit: E6C72_07650, E6C72_15340, E6C72_22345, E6C72_27280; formate dehydrogenase iron-sulfur subunit: E6C72_07655, E6C72_15345, E6C72_27275; formate dehydrogenase subunit delta: E6C72_15330; formate dehydrogenase subunit gamma: E6C72_07665, E6C72_15350, E6C72_27270; formate dehydrogenase beta subunit: E6C72_22340.
5,10-Methylenetetrahydromethanopterin => 5,10-Methenyltetrahydromethanopterin. 5,10-Methylenetetrahydromethanopterin + NADP+ <=> 5,10-Methenyltetrahydromethanopterin + NADPH (R08059, EC 1.5.1.-). Catalysed by methylene-tetrahydromethanopterin dehydrogenase: E6C72_18255, E6C72_22450.
D-Gluconic acid => 6-Phospho-D-gluconate. ATP + D-Gluconic acid <=> ADP + 6-Phospho-D-gluconate (R01737, EC 2.7.1.12). Catalysed by gluconokinase: E6C72_26005.
Formaldehyde => Formate. S-Formylglutathione + H2O <=> Formate + Glutathione (R00527, EC 3.1.2.12). Catalysed by S-formylglutathione hydrolase: fghA (E6C72_21150).
Formaldehyde => Formate. S-(Hydroxymethyl)glutathione + NAD+ <=> S-Formylglutathione + NADH + H+ (R06983, EC 1.1.1.284). Catalysed by S-(hydroxymethyl)glutathione dehydrogenase / alcohol dehydrogenase: E6C72_21155.
Formaldehyde => 5,10-Methylenetetrahydromethanopterin. 5,6,7,8-Tetrahydromethanopterin + Formaldehyde <=> 5,10-Methylenetetrahydromethanopterin + H2O (R08058, EC 4.2.1.147). Catalysed by 5,6,7,8-tetrahydromethanopterin hydro-lyase: fae (E6C72_18135), fae (E6C72_18230), fae (E6C72_22405).
Links beta-D-Glucose and D-Glucono-1,5-lactone. beta-D-Glucose + NAD+ <=> D-Glucono-1,5-lactone + NADH + H+ (R01520, EC 1.1.1.47). Catalysed by glucose 1-dehydrogenase: E6C72_25380.
Links beta-D-Glucose and D-Glucono-1,5-lactone. beta-D-Glucose + NADP+ <=> D-Glucono-1,5-lactone + NADPH + H+ (R01521, EC 1.1.1.47). Catalysed by glucose 1-dehydrogenase: E6C72_25380.

Name of this pathway: Carbon metabolism - Azospirillum sp. TSH100
KEGG pathway azs01200
Class: Pathway map

Carbon metabolism is the most basic aspect of life. This map presents an overall view of central carbon metabolism, where the number of carbons is shown for each compound denoted by a circle, excluding a cofactor (CoA, CoM, THF, or THMPT) that is replaced by an asterisk. The map contains carbon utilization pathways of glycolysis (map00010), pentose phosphate pathway (map00030), and citrate cycle (map00020), and six known carbon fixation pathways (map00710 and map00720) as well as some pathways of methane metabolism (map00680). The six carbon fixation pathways are: (1) reductive pentose phosphate cycle (Calvin cycle) in plants and cyanobacteria that perform oxygenic photosynthesis, (2) reductive citrate cycle in photosynthetic green sulfur bacteria and some chemolithoautotrophs, (3) 3-hydroxypropionate bi-cycle in photosynthetic green nonsulfur bacteria, two variants of 4-hydroxybutyrate pathways in Crenarchaeota called (4) hydroxypropionate-hydroxybutyrate cycle and (5) dicarboxylate-hydroxybutyrate cycle, and (6) reductive acetyl-CoA pathway in methanogenic bacteria.

Modules complete in this genome:
Serine biosynthesis, glycerate-3P => serine (M00020)
Cysteine biosynthesis, serine => cysteine (M00021)
Citrate cycle, first carbon oxidation, oxaloacetate => 2-oxoglutarate (M00010)
Citrate cycle, second carbon oxidation, 2-oxoglutarate => oxaloacetate (M00011)
Glyoxylate cycle (M00012)
Glycolysis, core module involving three-carbon compounds (M00002)
PRPP biosynthesis, ribose-5P => PRPP (M00005)
Glycolysis (Embden-Meyerhof pathway), glucose => pyruvate (M00001)
Pentose phosphate pathway, non-oxidative phase, fructose-6P => ribose-5P (M00007)
Entner-Doudoroff pathway, glucose-6P => glyceraldehyde-3P + pyruvate (M00008)
Citrate cycle (TCA cycle, Krebs cycle) (M00009)
Propanoyl-CoA metabolism, propanoyl-CoA => succinyl-CoA (M00741)
Glycine cleavage system (M00621)
Phosphate acetyltransferase-acetate kinase pathway, acetyl-CoA => acetate (M00579)
CAM (Crassulacean acid metabolism), dark (M00168)
Pyruvate oxidation, pyruvate => acetyl-CoA (M00307)
CAM (Crassulacean acid metabolism), light (M00169)
